Pathway: Nucleotide metabolism - Cavenderia fasciculata (cellular slime mold)
KEGG pathway dfa01232
Organism: Cavenderia fasciculata (cellular slime mold) (Eukaryotes > Protists > Amoebozoa > Dictyostelia)
The steps and any description are KEGG's general ones. This genome's genes are matched to them by orthology.
Class: Pathway map

Pyrimidine ribonucleotide biosynthesis, UMP => UDP/UTP,CDP/CTP (module M00052, complete in this genome):
Step 1: UMP <=> UDP. ATP + UMP <=> ADP + UDP (R00158, EC 2.7.4.14). Catalysed by UMP-CMP kinase: pyrK (DFA_05699).
Step 2: UDP <=> UTP. ATP + UDP <=> ADP + UTP (R00156, EC 2.7.4.6). Catalysed by nucleoside-diphosphate kinase: ndkC-2 (DFA_03434).
Step 3: UTP => CTP. ATP + UTP + Ammonia <=> ADP + Orthophosphate + CTP (R00571, EC 6.3.4.2). Catalysed by CTP synthase: ctps (DFA_12229). Alternatively: ATP + UTP + L-Glutamine + H2O <=> ADP + Orthophosphate + CTP + L-Glutamate (R00573, EC 6.3.4.2). Catalysed by CTP synthase: ctps.
Step 4: CTP <=> CDP. ATP + CDP <=> ADP + CTP (R00570, EC 2.7.4.6). Catalysed by nucleoside-diphosphate kinase: ndkC-2.

Adenine ribonucleotide biosynthesis, IMP => ADP,ATP (module M00049, complete in this genome):
Step 1: IMP => N6-(1,2-Dicarboxyethyl)-AMP. GTP + IMP + L-Aspartate <=> GDP + Orthophosphate + N6-(1,2-Dicarboxyethyl)-AMP (R01135, EC 6.3.4.4). Catalysed by adenylosuccinate synthase: purA (DFA_10179).
Step 2: N6-(1,2-Dicarboxyethyl)-AMP => AMP. N6-(1,2-Dicarboxyethyl)-AMP <=> Fumarate + AMP (R01083, EC 4.3.2.2). Catalysed by adenylosuccinate lyase: purB (DFA_08568).
Step 3: AMP <=> ADP. ATP + AMP <=> 2 ADP (R00127, EC 2.7.4.3). Catalysed by adenylate kinase: adkA (DFA_02170), adkB (DFA_12297); adenylate kinase: DFA_00821.
Step 4: ADP <=> ATP. ATP + NDP <=> ADP + Nucleoside triphosphate (R00331, EC 2.7.4.6). Catalysed by nucleoside-diphosphate kinase: ndkC-2.

Deoxyribonucleotide biosynthesis, ADP/GDP/CDP/UDP => dATP/dGTP/dCTP/dUTP (module M00053, partly present):
Step 1: ADP => dADP. dADP + Thioredoxin disulfide + H2O <=> Thioredoxin + ADP (R02017, EC 1.17.4.1). Catalysed by ribonucleoside-diphosphate reductase subunit M1: rnrA (DFA_05803).
Step 2: dADP <=> dATP. ATP + dADP <=> ADP + dATP (R01137, EC 2.7.4.6). Catalysed by nucleoside-diphosphate kinase: ndkC-2.
Step 3: New starting compound: GDP => dGDP. dGDP + Thioredoxin disulfide + H2O <=> GDP + Thioredoxin (R02019, EC 1.17.4.1). Catalysed by ribonucleoside-diphosphate reductase subunit M1: rnrA.
Step 4: dGDP <=> dGTP. ATP + dGDP <=> ADP + dGTP (R01857, EC 2.7.4.6). Catalysed by nucleoside-diphosphate kinase: ndkC-2.
Step 5: New starting compound: CDP => dCDP. dCDP + Thioredoxin disulfide + H2O <=> Thioredoxin + CDP (R02024, EC 1.17.4.1). Catalysed by ribonucleoside-diphosphate reductase subunit M1: rnrA.
Step 6: dCDP <=> dCTP. ATP + dCDP <=> ADP + dCTP (R02326, EC 2.7.4.6). Catalysed by nucleoside-diphosphate kinase: ndkC-2.
Step 7: New starting compound: UDP <=> dUDP. dUDP + Thioredoxin disulfide + H2O <=> Thioredoxin + UDP (R02018, EC 1.17.4.1). Catalysed by ribonucleoside-diphosphate reductase subunit M1: rnrA.
Step 8: dUDP <=> dUTP. ATP + dUDP <=> ADP + dUTP (R02331, EC 2.7.4.6). Catalysed by nucleoside-diphosphate kinase: ndkC-2.

Adenine ribonucleotide degradation, AMP => Urate (module M00958, partly present):
Step 1: AMP => IMP. AMP + H2O <=> IMP + Ammonia (R00181, EC 3.5.4.6). Catalysed by AMP deaminase: amdA (DFA_01328).
Step 2: IMP => Inosine. IMP + H2O <=> Inosine + Orthophosphate (R01126, EC 3.1.3.5). Catalysed by 5'-nucleotidase: DFA_04056.
Step 3: From the substrate of step 1: AMP => Adenosine. AMP + H2O <=> Adenosine + Orthophosphate (R00183, EC 3.1.3.5). Catalysed by 5'-nucleotidase: DFA_04056.
Step 4: Adenosine => Inosine. Adenosine + H2O <=> Inosine + Ammonia (R01560, EC 3.5.4.4). Catalysed by adenosine deaminase: ada (DFA_06790); adenosine deaminase CECR1: DFA_04800.
Step 5: Inosine <=> Hypoxanthine. Reaction R01863. No gene is listed for this step.
Step 6: Hypoxanthine => Xanthine. Hypoxanthine + NAD+ + H2O <=> Xanthine + NADH + H+ (R01768, EC 1.17.1.4). Catalysed by xanthine dehydrogenase/oxidase: xdh (DFA_00340). Alternatively: Hypoxanthine + Oxygen + H2O <=> Xanthine + Hydrogen peroxide (R01769, EC 1.17.3.2). Catalysed by xanthine dehydrogenase/oxidase: xdh.
Step 7: Xanthine => Urate. Xanthine + NAD+ + H2O <=> Urate + NADH + H+ (R02103, EC 1.17.1.4). Catalysed by xanthine dehydrogenase/oxidase: xdh. Alternatively: Xanthine + H2O + Oxygen <=> Urate + Hydrogen peroxide (R02107, EC 1.17.3.2). Catalysed by xanthine dehydrogenase/oxidase: xdh.

Pyrimidine deoxyribonucleotide biosynthesis, UDP => dTTP (module M00938, partly present):
Step 1: UDP <=> dUDP. Reaction R02018 (rnrA), as in step 7 of module M00053.
Step 2: dUDP <=> dUTP. Reaction R02331 (ndkC-2), as in step 8 of module M00053.
Step 3: dUTP => dUMP. Reaction R02100. No gene is listed for this step.
Step 4: dUMP => dTMP. 5,10-Methylenetetrahydrofolate + dUMP + NADPH + H+ <=> Tetrahydrofolate + dTMP + NADP+ (R06613, EC 2.1.1.148). Catalysed by thymidylate synthase (FAD): thyA (DFA_07108).
Step 5: dTMP => dTDP. ATP + dTMP <=> ADP + dTDP (R02094, EC 2.7.4.9). Catalysed by dTMP kinase: dtymk (DFA_09497).
Step 6: dTDP <=> dTTP. ATP + dTDP <=> ADP + dTTP (R02093, EC 2.7.4.6). Catalysed by nucleoside-diphosphate kinase: ndkC-2.

Guanine ribonucleotide biosynthesis, IMP => GDP,GTP (module M00050, partly present):
Step 1: IMP => Xanthosine 5'-phosphate. Reaction R01130. No gene is listed for this step.
Step 2: Xanthosine 5'-phosphate => GMP. ATP + Xanthosine 5'-phosphate + Ammonia <=> AMP + Diphosphate + GMP (R01230, EC 6.3.5.2). Catalysed by GMP synthase (glutamine-hydrolysing): guaA (DFA_05836). Alternatively: ATP + Xanthosine 5'-phosphate + L-Glutamine + H2O <=> AMP + Diphosphate + GMP + L-Glutamate (R01231, EC 6.3.5.2). Catalysed by GMP synthase (glutamine-hydrolysing): guaA.
Step 3: GMP <=> GDP. ATP + GMP <=> ADP + GDP (R00332, EC 2.7.4.8). Catalysed by guanylate kinase: gmkA (DFA_01106).
Step 4: GDP <=> GTP. ATP + GDP <=> ADP + GTP (R00330, EC 2.7.4.6). Catalysed by nucleoside-diphosphate kinase: ndkC-2.

Guanine ribonucleotide degradation, GMP => Urate (module M00959, partly present):
Step 1: GMP => Guanosine. GMP + H2O <=> Guanosine + Orthophosphate (R01227, EC 3.1.3.5). Catalysed by 5'-nucleotidase: DFA_04056.
Step 2: Guanosine <=> Guanine. Reaction R02147. No gene is listed for this step.
Step 3: Guanine => Xanthine. Guanine + H2O <=> Xanthine + Ammonia (R01676, EC 3.5.4.3). Catalysed by guanine deaminase: guaD (DFA_06750).
Step 4: Xanthine => Urate. Reaction R02103 (xdh), as in step 7 of module M00958. Alternatively: Reaction R02107 (xdh), as in step 7 of module M00958.

Further reactions:
* Adenine <=> AMP. AMP + Diphosphate <=> Adenine + 5-Phospho-alpha-D-ribose 1-diphosphate (R00190, EC 2.4.2.7). Catalysed by adenine phosphoribosyltransferase: aprt (DFA_11418).
* Hypoxanthine => IMP. IMP + Diphosphate <=> Hypoxanthine + 5-Phospho-alpha-D-ribose 1-diphosphate (R01132, EC 2.4.2.8). Catalysed by hypoxanthine phosphoribosyltransferase: hprT (DFA_02276).
* dGMP => Deoxyguanosine. dGMP + H2O <=> Deoxyguanosine + Orthophosphate (R01968, EC 3.1.3.5, 3.1.3.89). Catalysed by 5'-nucleotidase: DFA_04056; 5'-deoxynucleotidase: hddc2 (DFA_11674).
* Guanine => GMP. GMP + Diphosphate <=> Guanine + 5-Phospho-alpha-D-ribose 1-diphosphate (R01229, EC 2.4.2.8). Catalysed by hypoxanthine phosphoribosyltransferase: hprT.
* dGMP <=> dGDP. ATP + dGMP <=> ADP + dGDP (R02090, EC 2.7.4.8). Catalysed by guanylate kinase: gmkA.
* Uracil => UMP. UMP + Diphosphate <=> Uracil + 5-Phospho-alpha-D-ribose 1-diphosphate (R00966, EC 2.4.2.9). Catalysed by uracil phosphoribosyltransferase: uprt (DFA_07698).
* UMP => Uridine. UMP + H2O <=> Uridine + Orthophosphate (R00963, EC 3.1.3.5). Catalysed by 5'-nucleotidase: DFA_04056.
* Uridine => UMP. ATP + Uridine <=> ADP + UMP (R00964, EC 2.7.1.48). Catalysed by uridine kinase: DFA_01675, udkA (DFA_02329), udkC (DFA_03907), udkD (DFA_04698).
* Uridine => UMP. GTP + Uridine <=> GDP + UMP (R00968, EC 2.7.1.48). Catalysed by uridine kinase: DFA_01675, udkA, udkC, udkD.
* Uridine <=> Uracil. Uridine + Orthophosphate <=> Uracil + alpha-D-Ribose 1-phosphate (R01876, EC 2.4.2.3). Catalysed by uridine phosphorylase: udpB (DFA_07636), udpA (DFA_09089).
* CMP => Cytidine. CMP + H2O <=> Cytidine + Orthophosphate (R00511, EC 3.1.3.5). Catalysed by 5'-nucleotidase: DFA_04056.
* Cytidine => CMP. ATP + Cytidine <=> ADP + CMP (R00513, EC 2.7.1.48). Catalysed by uridine kinase: DFA_01675, udkA, udkC, udkD.
* CMP <=> CDP. ATP + CMP <=> ADP + CDP (R00512, EC 2.7.4.14). Catalysed by UMP-CMP kinase: pyrK.
* Cytidine => CMP. GTP + Cytidine <=> GDP + CMP (R00517, EC 2.7.1.48). Catalysed by uridine kinase: DFA_01675, udkA, udkC, udkD.
* Cytidine => Uridine. Cytidine + H2O <=> Uridine + Ammonia (R01878, EC 3.5.4.5). Catalysed by cytidine deaminase: cda (DFA_11044).
* dUMP => dUDP. ATP + dUMP <=> ADP + dUDP (R02098, EC 2.7.4.9). Catalysed by dTMP kinase: dtymk.
* dUMP => Deoxyuridine. dUMP + H2O <=> Deoxyuridine + Orthophosphate (R02102, EC 3.1.3.5, 3.1.3.89). Catalysed by 5'-nucleotidase: DFA_04056; 5'-deoxynucleotidase: hddc2.
* Deoxyuridine => dUMP. ATP + Deoxyuridine <=> ADP + dUMP (R02099, EC 2.7.1.21). Catalysed by thymidine kinase: thyB (DFA_04798), DFA_12272.
* dCMP => Deoxycytidine. dCMP + H2O <=> Deoxycytidine + Orthophosphate (R01664, EC 3.1.3.5, 3.1.3.89). Catalysed by 5'-nucleotidase: DFA_04056; 5'-deoxynucleotidase: hddc2.
* Deoxycytidine => dCMP. ATP + Deoxycytidine <=> ADP + dCMP (R01666, EC 2.7.1.74). Catalysed by deoxyadenosine/deoxycytidine kinase: dak (DFA_03473).
* dCMP <=> dCDP. ATP + dCMP <=> ADP + dCDP (R01665, EC 2.7.4.14). Catalysed by UMP-CMP kinase: pyrK.
* Deoxycytidine => Deoxyuridine. Deoxycytidine + H2O <=> Deoxyuridine + Ammonia (R02485, EC 3.5.4.5). Catalysed by cytidine deaminase: cda.
* dCTP => dUTP. dCTP + H2O <=> dUTP + Ammonia (R02325, EC 3.5.4.13). Catalysed by dCTP deaminase: DFA_04840, cxeA (DFA_08092), DFA_08159.
* dTMP => Thymidine. dTMP + H2O <=> Thymidine + Orthophosphate (R01569, EC 3.1.3.5, 3.1.3.89). Catalysed by 5'-nucleotidase: DFA_04056; 5'-deoxynucleotidase: hddc2.
* Thymidine => dTMP. ATP + Thymidine <=> ADP + dTMP (R01567, EC 2.7.1.21). Catalysed by thymidine kinase: thyB, DFA_12272.
* Adenosine <=> AMP. ATP + Adenosine <=> ADP + AMP (R00185, EC 2.7.1.20). Catalysed by adenosine kinase: adk (DFA_01791).
* Xanthine => Xanthosine 5'-phosphate. Xanthosine 5'-phosphate + Diphosphate <=> Xanthine + 5-Phospho-alpha-D-ribose 1-diphosphate (R02142, EC 2.4.2.8). Catalysed by hypoxanthine phosphoribosyltransferase: hprT.
* Xanthosine 5'-phosphate => Xanthosine. Xanthosine 5'-phosphate + H2O <=> Xanthosine + Orthophosphate (R02719, EC 3.1.3.5). Catalysed by 5'-nucleotidase: DFA_04056.
* ATP => dATP. dATP + Thioredoxin disulfide + H2O <=> ATP + Thioredoxin (R02014, EC 1.17.4.2). Catalysed by ribonucleoside-triphosphate reductase (thioredoxin): ndrJ (DFA_10847).
* GTP => dGTP. dGTP + Thioredoxin disulfide + H2O <=> GTP + Thioredoxin (R02020, EC 1.17.4.2). Catalysed by ribonucleoside-triphosphate reductase (thioredoxin): ndrJ.
* UTP => dUTP. dUTP + Thioredoxin disulfide + H2O <=> UTP + Thioredoxin (R02023, EC 1.17.4.2). Catalysed by ribonucleoside-triphosphate reductase (thioredoxin): ndrJ.
* CTP => dCTP. dCTP + Thioredoxin disulfide + H2O <=> CTP + Thioredoxin (R02022, EC 1.17.4.2). Catalysed by ribonucleoside-triphosphate reductase (thioredoxin): ndrJ.
* dIDP <=> dITP. ATP + dIDP <=> ADP + dITP (R03530, EC 2.7.4.6). Catalysed by nucleoside-diphosphate kinase: ndkC-2.
* 2'-Deoxyinosine 5'-phosphate => Deoxyinosine. 2'-Deoxyinosine 5'-phosphate + H2O <=> Deoxyinosine + Orthophosphate (R12958, EC 3.1.3.5, 3.1.3.89). Catalysed by 5'-nucleotidase: DFA_04056; 5'-deoxynucleotidase: hddc2.
* IDP <=> ITP. ATP + IDP <=> ADP + ITP (R00722, EC 2.7.4.6). Catalysed by nucleoside-diphosphate kinase: ndkC-2.
* dAMP <=> dADP. ATP + dAMP <=> ADP + dADP (R01547, EC 2.7.4.3). Catalysed by adenylate kinase: adkA, adkB; adenylate kinase: DFA_00821.
* dAMP => Deoxyadenosine. dAMP + H2O <=> Deoxyadenosine + Orthophosphate (R02088, EC 3.1.3.5, 3.1.3.89). Catalysed by 5'-nucleotidase: DFA_04056; 5'-deoxynucleotidase: hddc2.
* Deoxyadenosine => dAMP. ATP + Deoxyadenosine <=> ADP + dAMP (R02089, EC 2.7.1.76). Catalysed by deoxyadenosine/deoxycytidine kinase: dak.
* Deoxyadenosine => Deoxyinosine. Deoxyadenosine + H2O <=> Deoxyinosine + Ammonia (R02556, EC 3.5.4.4). Catalysed by adenosine deaminase: ada; adenosine deaminase CECR1: DFA_04800.

Modules complete in this genome:
* Adenine ribonucleotide biosynthesis, IMP => ADP,ATP (M00049)
* Pyrimidine ribonucleotide biosynthesis, UMP => UDP/UTP,CDP/CTP (M00052)
